B_producta (DriesClose/Validation-PaRMMoSaHN): capsaicin biosynthesis
Organism: an organism or community that the file does not name
35 reactions and 3 genes.

reaction | equation | compartment | EC | gene rule | PMID
rxn00873_c0: Butanoate:CoA ligase (AMP-forming) | ATP + CoA + Butyrate → PPi + H+ + AMP + Butyryl-CoA | cytosol | 6.2.1.2, 6.2.1.3 | OCPOBL_06055 or OCPOBL_27065 | -
rxn00947_c0: Palmitate:CoA ligase (AMP-forming) | ATP + CoA + Palmitate → PPi + H+ + AMP + Palmitoyl-CoA | cytosol | 6.2.1.2, 6.2.1.3 | OCPOBL_06055 or OCPOBL_27065 | -
rxn01426_c0: S-Adenosyl-L-methionine:caffeoyl-CoA 3-O-methyltransferase | S-Adenosyl-L-methionine + Caffeoyl-CoA ⇌ H+ + S-Adenosyl-homocysteine + Feruloyl-CoA | cytosol | 2.1.1.104 | OCPOBL_25435 | -
rxn04432_c0: S-adenosyl-L-methionine:caffeoyl-CoA 3-O-methyltransferase | S-Adenosyl-L-methionine + 5-Hydroxyferuloyl-CoA ⇌ 2 H+ + S-Adenosyl-homocysteine + Sinapoyl-CoA | cytosol | 2.1.1.104 | OCPOBL_25435 | -
rxn05247_c0: FACOAL140(ISO) | ATP + CoA + fa1 → PPi + AMP + fa1coa | cytosol | 6.2.1.2, 6.2.1.3 | OCPOBL_06055 or OCPOBL_27065 | -
rxn05248_c0: FACOAL150(anteiso) | ATP + CoA + fa4 → PPi + AMP + fa4coa | cytosol | 6.2.1.2, 6.2.1.3 | OCPOBL_06055 or OCPOBL_27065 | -
rxn05249_c0: FACOAL150(ISO) | ATP + CoA + fa3 → PPi + AMP + fa3coa | cytosol | 6.2.1.2, 6.2.1.3 | OCPOBL_06055 or OCPOBL_27065 | -
rxn05250_c0: FACOAL160(ISO) | ATP + CoA + fa6 → PPi + AMP + fa6coa | cytosol | 6.2.1.2, 6.2.1.3 | OCPOBL_06055 or OCPOBL_27065 | -
rxn05251_c0: FACOAL170(anteiso) | ATP + CoA + fa12 → PPi + AMP + fa12coa | cytosol | 6.2.1.2, 6.2.1.3 | OCPOBL_06055 or OCPOBL_27065 | -
rxn05252_c0: FACOAL170(ISO) | ATP + CoA + fa11 → PPi + AMP + fa11coa | cytosol | 6.2.1.2, 6.2.1.3 | OCPOBL_06055 or OCPOBL_27065 | -
rxn05736_c0: acyl-coenzyme A ligase | ATP + CoA + Myristic acid → PPi + H+ + AMP + Myristoyl-CoA | cytosol | 6.2.1.2, 6.2.1.3 | OCPOBL_06055 or OCPOBL_27065 | -
rxn08448_c0: fatty-acid-CoA ligase (decanoate transport via vectoral Co-A coupling) | ATP [cytosol] + CoA [cytosol] + H+ [extracellular space] + Decanoate [extracellular space] → PPi [cytosol] + 2 H+ [cytosol] + AMP [cytosol] + Decanoyl-CoA [cytosol] | several | 6.2.1.2, 6.2.1.3 | OCPOBL_06055 or OCPOBL_27065 | -
rxn08449_c0: fatty-acid-CoA ligase (dodecanoate transport via vectoral Co-A coupling) | ATP [cytosol] + CoA [cytosol] + H+ [extracellular space] + ddca [extracellular space] → PPi [cytosol] + 2 H+ [cytosol] + AMP [cytosol] + Lauroyl-CoA [cytosol] | several | 6.2.1.2, 6.2.1.3 | OCPOBL_06055 or OCPOBL_27065 | -
rxn08450_c0: fatty-acid-CoA ligase (tetradecanoate transport via vectoral Co-A coupling) | ATP [cytosol] + CoA [cytosol] + H+ [extracellular space] + Myristic acid [extracellular space] → PPi [cytosol] + 2 H+ [cytosol] + AMP [cytosol] + Myristoyl-CoA [cytosol] | several | 6.2.1.2, 6.2.1.3 | OCPOBL_06055 or OCPOBL_27065 | -
rxn08451_c0: fatty-acid-CoA ligase (tetradecenoate transport via vectoral Co-A coupling) | ATP [cytosol] + CoA [cytosol] + H+ [extracellular space] + tetradecenoate [extracellular space] → PPi [cytosol] + H+ [cytosol] + AMP [cytosol] + Tetradecenoyl-CoA [cytosol] | several | 6.2.1.2, 6.2.1.3 | OCPOBL_06055 or OCPOBL_27065 | -
rxn08452_c0: fatty-acid-CoA ligase (hexadecanoate transport via vectoral Co-A coupling) | ATP [cytosol] + CoA [cytosol] + H+ [extracellular space] + Palmitate [extracellular space] → PPi [cytosol] + 2 H+ [cytosol] + AMP [cytosol] + Palmitoyl-CoA [cytosol] | several | 6.2.1.2, 6.2.1.3 | OCPOBL_06055 or OCPOBL_27065 | -
rxn08453_c0: fatty-acid-CoA ligase (hexadecenoate transport via vectoral Co-A coupling) | ATP [cytosol] + CoA [cytosol] + H+ [extracellular space] + hexadecenoate [extracellular space] → PPi [cytosol] + H+ [cytosol] + AMP [cytosol] + Hexadecenoyl-CoA [cytosol] | several | 6.2.1.2, 6.2.1.3 | OCPOBL_06055 or OCPOBL_27065 | -
rxn08454_c0: fatty-acid-CoA ligase (octadecanoate transport via vectoral Co-A coupling) | ATP [cytosol] + CoA [cytosol] + H+ [extracellular space] + ocdca [extracellular space] → PPi [cytosol] + 2 H+ [cytosol] + AMP [cytosol] + strcoa [cytosol] | several | 6.2.1.2, 6.2.1.3 | OCPOBL_06055 or OCPOBL_27065 | -
rxn08455_c0: fatty-acid-CoA ligase (octadecenoate transport via vectoral Co-A coupling) | ATP [cytosol] + CoA [cytosol] + H+ [extracellular space] + octadecenoate [extracellular space] → PPi [cytosol] + H+ [cytosol] + AMP [cytosol] + Octadecenoyl-CoA [cytosol] | several | 6.2.1.2, 6.2.1.3 | OCPOBL_06055 or OCPOBL_27065 | -
rxn08456_c0: fatty-acid-CoA ligase (hexanoate transport via vectoral Co-A coupling) | ATP [cytosol] + CoA [cytosol] + H+ [extracellular space] + Hexanoate [extracellular space] → PPi [cytosol] + 2 H+ [cytosol] + AMP [cytosol] + Hexanoyl-CoA [cytosol] | several | 6.2.1.2, 6.2.1.3 | OCPOBL_06055 or OCPOBL_27065 | -
rxn08457_c0: fatty-acid-CoA ligase (octanoate transport via vectoral Co-A coupling) | ATP [cytosol] + CoA [cytosol] + H+ [extracellular space] + octanoate [extracellular space] → PPi [cytosol] + 2 H+ [cytosol] + AMP [cytosol] + Octanoyl-CoA [cytosol] | several | 6.2.1.2, 6.2.1.3 | OCPOBL_06055 or OCPOBL_27065 | -
rxn09444_c0: octanoyl-CoA ligase | ATP + CoA + octanoate → PPi + H+ + AMP + Octanoyl-CoA | cytosol | 6.2.1.2, 6.2.1.3 | OCPOBL_06055 or OCPOBL_27065 | -
rxn09447_c0: fatty-acid--CoA ligase (octadecynoate) | ATP + CoA + octadecynoate → PPi + AMP + Octadecynoyl-CoA | cytosol | 6.2.1.2, 6.2.1.3 | OCPOBL_06055 or OCPOBL_27065 | -
rxn09449_c0: acyl-coenzyme A ligase | ATP + CoA + ocdca → PPi + H+ + AMP + strcoa | cytosol | 6.2.1.2, 6.2.1.3 | OCPOBL_06055 or OCPOBL_27065 | -
rxn09452_c0: acyl-coenzyme A ligase | ATP + CoA + ddca → PPi + H+ + AMP + Lauroyl-CoA | cytosol | 6.2.1.2, 6.2.1.3 | OCPOBL_06055 or OCPOBL_27065 | -
rxn09453_c0: fatty-acid--CoA ligase (decanoate), peroxisomal | ATP + CoA + Decanoate → PPi + H+ + AMP + Decanoyl-CoA | cytosol | 6.2.1.2, 6.2.1.3 | OCPOBL_06055 or OCPOBL_27065 | -
rxn10019_c0: fatty-acid--CoA ligase (Iso-C16:1) | ATP + CoA + Fatty acid (Iso-C16:1) ⇌ PPi + H+ + AMP + Iso-C16:1 CoA | cytosol | 6.2.1.2, 6.2.1.3 | OCPOBL_06055 or OCPOBL_27065 | -
rxn10020_c0: fatty-acid--CoA ligase (anteiso-C17:1) | ATP + CoA + Fatty acid (Anteiso-C17:1) ⇌ PPi + H+ + AMP + Anteiso-C17:1 CoA | cytosol | 6.2.1.2, 6.2.1.3 | OCPOBL_06055 or OCPOBL_27065 | -
rxn10021_c0: fatty-acid--CoA ligase (Iso-C17:1) | ATP + CoA + Fatty acid (Iso-C17:1) ⇌ PPi + H+ + AMP + Iso-C17:1 CoA | cytosol | 6.2.1.2, 6.2.1.3 | OCPOBL_06055 or OCPOBL_27065 | -
rxn10404_c0: fatty-acid--CoA ligase (Iso-C14:0) | ATP + CoA + fa1 → PPi + AMP + Iso-C14:0 CoA | cytosol | 6.2.1.2, 6.2.1.3 | OCPOBL_06055 or OCPOBL_27065 | -
rxn10405_c0: fatty-acid--CoA ligase (anteiso-C15:0) | ATP + CoA + fa4 → PPi + AMP + Anteiso-C15:0 CoA | cytosol | 6.2.1.2, 6.2.1.3 | OCPOBL_06055 or OCPOBL_27065 | -
rxn10406_c0: fatty-acid--CoA ligase (Iso-C15:0) | ATP + CoA + fa3 → PPi + AMP + Iso-C15:0 CoA | cytosol | 6.2.1.2, 6.2.1.3 | OCPOBL_06055 or OCPOBL_27065 | -
rxn10407_c0: fatty-acid--CoA ligase (Iso-C16:0) | ATP + CoA + fa6 → PPi + AMP + Iso-C16:0 CoA | cytosol | 6.2.1.2, 6.2.1.3 | OCPOBL_06055 or OCPOBL_27065 | -
rxn10409_c0: fatty-acid--CoA ligase (Iso-C17:0) | ATP + CoA + fa11 → PPi + AMP + Iso-C17:0 CoA | cytosol | 6.2.1.2, 6.2.1.3 | OCPOBL_06055 or OCPOBL_27065 | -
rxn12282_c0: acyl coa transferase (c18:1(c9)) | ATP + CoA + Oleate → PPi + H+ + AMP + cis-octadec-9-enoyl-coa | cytosol | 6.2.1.2, 6.2.1.3 | OCPOBL_06055 or OCPOBL_27065 | -

Genes: OCPOBL_06055, OCPOBL_27065, OCPOBL_25435